One subsystem of AGORA2 Streptococcus mutans DSM 20523, a genome-scale metabolic model of Streptococcus mutans DSM 20523, version 2.01: 5 reactions and 9 genes.

1. Aminobutyraldehyde Dehydrogenase, EC 1.2.1.-, 1.2.1.19, 1.2.1.3
   4-Aminobutanal + H2O + NAD+ -> 4-Aminobutanoate + 2 H+ + NADH  (cytosol)
   Genes: I6L88_RS04405 [WP_002263802.1] or B093_RS0107105

2. beta-Alanyl-CoA cmmonia-lyase
   beta-Alanyl-CoA <-> H+ + Ammonium + acryloyl-CoA(4-)  (cytosol)
   Genes: B093_RS0102505 or argH [WP_002265787.1]

3. beta-Alanyl-N(pai)-methyl-L-histidine hydrolase
   Anserine + H2O <-> 3-Methylhistidine + beta-alanine  (cytosol)
   Genes: B093_RS0104050

4. N-(D-1-carboxyethyl)-beta-alanine:NAD+ oxidoreductase(beta-alanine-forming)
   beta-Alanopine + H2O + NAD+ <-> beta-alanine + H+ + NADH + Pyruvate  (cytosol)
   Genes: B093_RS0107290 or I6L88_RS04590 [WP_002262814.1]

5. N-Acetyl-beta-alanine amidohydrolase
   H2O + N-Acetyl-beta-alanine <-> Acetate + beta-alanine  (cytosol)
   Genes: WP_018110170.1 or B093_RS0102015

Subsystem: Beta-alanine metabolism